Tryptophan metabolism - Corynebacterium diphtheriae VA01
KEGG pathway cdv00380
Organism: Corynebacterium diphtheriae VA01 (Prokaryotes > Bacteria > Actinomycetota > Corynebacterium)
Genes are placed on KEGG's reference pathway by orthology. The organism may not use every step.
Only part of this genome's gene assignments is listed here.
Class: Metabolism > Amino acid metabolism

Reactions:
- 3-Hydroxyanthranilate => Cinnavalininate. 2 3-Hydroxyanthranilate + 4 Oxygen <=> Cinnavalininate + 2 Superoxide + 2 Hydrogen peroxide + 2 H+ (R02670, EC 1.11.1.6). Catalysed by catalase: katA (CDVA01_0181).
- 2-Oxoadipate => Glutaryl-CoA. 2-Oxoadipate + CoA + NAD+ <=> Glutaryl-CoA + CO2 + NADH + H+ (R01933, EC 1.2.1.-). Catalysed by dihydrolipoyl dehydrogenase: lpd (CDVA01_0260).
